Pathway: Metabolic pathways - Klebsiella terrigena (part 6 of 10)
KEGG pathway rtg01100
Organism: Klebsiella terrigena (Prokaryotes > Bacteria > Enterobacteria > Klebsiella)
The steps and any description are KEGG's general ones. This genome's genes are matched to them by orthology.

UDP-MurNAc biosynthesis, Fru-6P => UDP-MurNAc (module M00995, partly present):
Step 4: N-Acetyl-alpha-D-glucosamine 1-phosphate <=> UDP-N-acetyl-alpha-D-glucosamine. Reaction R00416. No gene is listed for this step.
Step 5: UDP-N-acetyl-alpha-D-glucosamine <=> UDP-N-acetyl-3-(1-carboxyvinyl)-D-glucosamine. Phosphoenolpyruvate + UDP-N-acetyl-alpha-D-glucosamine <=> UDP-N-acetyl-3-(1-carboxyvinyl)-D-glucosamine + Orthophosphate (R00660, EC 2.5.1.7). Catalysed by UDP-N-acetylglucosamine 1-carboxyvinyltransferase: murA (NCTC13098_00682).
Step 6: UDP-N-acetyl-3-(1-carboxyvinyl)-D-glucosamine <=> UDP-N-acetylmuramate. UDP-N-acetylmuramate + NAD+ <=> UDP-N-acetyl-3-(1-carboxyvinyl)-D-glucosamine + NADH + H+ (R03191, EC 1.3.1.98). Catalysed by UDP-N-acetylmuramate dehydrogenase: murB (NCTC13098_06961). Alternatively: UDP-N-acetylmuramate + NADP+ <=> UDP-N-acetyl-3-(1-carboxyvinyl)-D-glucosamine + NADPH + H+ (R03192, EC 1.3.1.98). Catalysed by UDP-N-acetylmuramate dehydrogenase: murB.

GABA (gamma-Aminobutyrate) shunt (module M00027, partly present):
Step 1: L-Glutamate <=> 4-Aminobutanoate. Reaction R00261. No gene is listed for this step.
Step 2: 4-Aminobutanoate <=> Succinate semialdehyde. 4-Aminobutanoate + 2-Oxoglutarate <=> Succinate semialdehyde + L-Glutamate (R01648, EC 2.6.1.19). Catalysed by 4-aminobutyrate aminotransferase: puuE_1 (NCTC13098_00374), puuE_2 (NCTC13098_04772).
Step 3: Succinate semialdehyde <=> Succinate. Succinate semialdehyde + NAD+ + H2O <=> Succinate + NADH + H+ (R00713, EC 1.2.1.16, 1.2.1.24). Catalysed by succinate-semialdehyde dehydrogenase / glutarate-semialdehyde dehydrogenase: gabD, gabD1; succinate-semialdehyde dehydrogenase: sad_1 (NCTC13098_03546). Alternatively: Succinate semialdehyde + NADP+ + H2O <=> Succinate + NADPH + H+ (R00714, EC 1.2.1.16, 1.2.1.79). Catalysed by succinate-semialdehyde dehydrogenase / glutarate-semialdehyde dehydrogenase: gabD, gabD1; succinate-semialdehyde dehydrogenase: sad_1.

Methionine degradation (module M00035, partly present):
Step 1: L-Methionine <=> S-Adenosyl-L-methionine. Reaction R00177 (metK_1, metK_2), as in step 1 of module M00034.
Step 2: S-Adenosyl-L-methionine <=> S-Adenosyl-L-homocysteine. S-Adenosyl-L-methionine + DNA cytosine <=> S-Adenosyl-L-homocysteine + 5-Methylcytosine in DNA (R04858, EC 2.1.1.37). Catalysed by DNA (cytosine-5)-methyltransferase 1: haeIIIM (NCTC13098_02101), hhaIM (NCTC13098_02847), NCTC13098_04956.
Step 3: S-Adenosyl-L-homocysteine <=> L-Homocysteine. S-Adenosyl-L-homocysteine + H2O <=> Adenosine + L-Homocysteine (R00192, EC 3.13.2.1). Catalysed by adenosylhomocysteinase: ahcY (NCTC13098_02376).
Step 4: L-Serine + L-Homocysteine <=> L-Cystathionine. Reaction R01290. No gene is listed for this step.

C1-unit interconversion, prokaryotes (module M00140, partly present):
Step 1: Tetrahydrofolate <=> 5,10-Methylenetetrahydrofolate. Reaction R00945 (glyA), as in step 1 of module M00346.
Step 2: 5,10-Methylenetetrahydrofolate <=> 5,10-Methenyltetrahydrofolate. 5,10-Methylenetetrahydrofolate + NADP+ <=> 5,10-Methenyltetrahydrofolate + NADPH (R01220, EC 1.5.1.5). Catalysed by methylenetetrahydrofolate dehydrogenase (NADP+) / methenyltetrahydrofolate cyclohydrolase: folD (NCTC13098_05669).
Step 3: 5,10-Methenyltetrahydrofolate <=> 10-Formyltetrahydrofolate. 5,10-Methenyltetrahydrofolate + H2O <=> 10-Formyltetrahydrofolate + H+ (R01655, EC 3.5.4.9). Catalysed by methylenetetrahydrofolate dehydrogenase (NADP+) / methenyltetrahydrofolate cyclohydrolase: folD.
Step 4: 10-Formyltetrahydrofolate <=> Tetrahydrofolate. Reaction R00943. No gene is listed for this step.

Isoleucine biosynthesis, pyruvate => 2-oxobutanoate (module M00535, partly present):
Step 1: Pyruvate <=> (R)-2-Methylmalate. Reaction R07399. No gene is listed for this step.
Step 2: (R)-2-Methylmalate <=> 2-Methylmaleate. (R)-2-Methylmalate <=> 2-Methylmaleate + H2O (R03896, EC 4.2.1.35). Catalysed by 3-isopropylmalate/(R)-2-methylmalate dehydratase large subunit: leuC; 3-isopropylmalate/(R)-2-methylmalate dehydratase small subunit: leuD1.
Step 3: 2-Methylmaleate <=> D-erythro-3-Methylmalate. 2-Methylmaleate + H2O <=> D-erythro-3-Methylmalate (R03898, EC 4.2.1.35). Catalysed by 3-isopropylmalate/(R)-2-methylmalate dehydratase large subunit: leuC; 3-isopropylmalate/(R)-2-methylmalate dehydratase small subunit: leuD1.
Step 4: D-erythro-3-Methylmalate <=> 2-Oxobutanoate. 2-Oxobutanoate + CO2 + NADH + H+ <=> D-erythro-3-Methylmalate + NAD+ (R00994, EC 1.1.1.85). Catalysed by 3-isopropylmalate dehydrogenase: leuB.

Guanine ribonucleotide degradation, GMP => Urate (module M00959, partly present):
Step 1: GMP <=> Guanosine. GMP + H2O <=> Guanosine + Orthophosphate (R01227, EC 3.1.3.5, 3.1.3.-). Catalysed by 5'-nucleotidase: nagD; 5'/3'-nucleotidase: surE; 5'-nucleotidase / UDP-sugar diphosphatase: ushA_2; GMP/IMP 5'-nucleotidase: NCTC13098_00441.
Step 2: Guanosine <=> Guanine. Guanosine + Orthophosphate <=> Guanine + alpha-D-Ribose 1-phosphate (R02147, EC 2.4.2.1). Catalysed by purine-nucleoside phosphorylase: deoD_2; purine-nucleoside/S-methyl-5'-thioadenosine phosphorylase / adenosine deaminase: yfiH_1, yfiH_2; purine/pyrimidine-nucleoside phosphorylase: NCTC13098_05862.
Step 3: Guanine <=> Xanthine. Guanine + H2O <=> Xanthine + Ammonia (R01676, EC 3.5.4.3). Catalysed by guanine deaminase: guaD (NCTC13098_04813).
Step 4: Xanthine <=> Urate. Reaction R02103 or R02107. No gene is listed for this step.

Glutathione biosynthesis, glutamate => glutathione (module M00118, partly present):
Step 1: L-Glutamate <=> gamma-L-Glutamyl-L-cysteine. ATP + L-Glutamate + L-Cysteine <=> ADP + Orthophosphate + gamma-L-Glutamyl-L-cysteine (R00894, EC 6.3.2.2). Catalysed by glutamate---cysteine ligase / carboxylate-amine ligase: ybdK (NCTC13098_05492).
Step 2: gamma-L-Glutamyl-L-cysteine <=> Glutathione. ATP + gamma-L-Glutamyl-L-cysteine + Glycine <=> ADP + Orthophosphate + Glutathione (R00497, EC 6.3.2.3). Catalysed by glutathione synthase: gshB (NCTC13098_01011).

Pectin degradation (module M00081, partly present):
Step 1: Pectin <=> Pectate. Pectin + n H2O <=> n Methanol + Pectate (R02362, EC 3.1.1.11). Catalysed by pectinesterase: ybhC (NCTC13098_05244).
Step 2: Pectate <=> Digalacturonate. Pectate + H2O <=> Digalacturonate + Pectate (R02360, EC 3.2.1.15). Catalysed by polygalacturonase: pehA (NCTC13098_05899).
Step 3: Digalacturonate <=> D-Galacturonate. Reaction R07413. No gene is listed for this step.

GDP-DDmanHep biosynthesis, sedoheptulose-7P => GDP-DDmanHep (module M01028, partly present):
Step 1: Sedoheptulose 7-phosphate <=> D-glycero-alpha-D-manno-Heptose 7-phosphate (R09769, EC 5.3.1.28). Catalysed by D-sedoheptulose 7-phosphate isomerase: gmhA.
Step 2: D-glycero-alpha-D-manno-Heptose 7-phosphate <=> D-glycero-alpha-D-manno-Heptose 1,7-bisphosphate. Reaction R09770. No gene is listed for this step.
Step 3: D-glycero-alpha-D-manno-Heptose 1,7-bisphosphate <=> D-glycero-alpha-D-manno-Heptose 1-phosphate. D-glycero-alpha-D-manno-Heptose 1,7-bisphosphate + H2O <=> D-glycero-alpha-D-manno-Heptose 1-phosphate + Orthophosphate (R09771, EC 3.1.3.83). Catalysed by D-glycero-D-manno-heptose 1,7-bisphosphate phosphatase: gmhB.
Step 4: D-glycero-alpha-D-manno-Heptose 1-phosphate <=> GDP-D-glycero-alpha-D-manno-heptose. Reaction R09772. No gene is listed for this step.

Further reactions:
  3-Hydroxypropionyl-CoA <=> Propenoyl-CoA. 3-Hydroxypropionyl-CoA <=> Propenoyl-CoA + H2O (R03045, EC 4.2.1.17). Catalysed by enoyl-CoA hydratase: echA8; 3-hydroxyacyl-CoA dehydrogenase / enoyl-CoA hydratase / 3-hydroxybutyryl-CoA epimerase: fadJ; 3-hydroxyacyl-CoA dehydrogenase / enoyl-CoA hydratase / 3-hydroxybutyryl-CoA epimerase / enoyl-CoA isomerase: fadB.
  Propenoyl-CoA <=> Propanoyl-CoA. Propanoyl-CoA + NADP+ <=> Propenoyl-CoA + NADPH + H+ (R00919, EC 1.3.1.-). Catalysed by acrylyl-CoA reductase (NADPH): yhdH (NCTC13098_00609).
  2-Hydroxymuconate <=> gamma-Oxalocrotonate (R03966, EC 5.3.2.6). Catalysed by 4-oxalocrotonate tautomerase: pptA (NCTC13098_03839).
  2-Hydroxymuconate semialdehyde <=> 2-Hydroxy-2,4-pentadienoate. 2-Hydroxy-2,4-pentadienoate + Formate <=> 2-Hydroxymuconate semialdehyde + H2O (R02604, EC 3.7.1.9). Catalysed by 2-hydroxymuconate-semialdehyde hydrolase: xylF_2 (NCTC13098_00853).
  Acetaldehyde <=> Acetyl-CoA. Acetaldehyde + CoA + NAD+ <=> Acetyl-CoA + NADH + H+ (R00228, EC 1.2.1.10). Catalysed by acetaldehyde dehydrogenase (acetylating): adhE_3 (NCTC13098_06484); acetaldehyde dehydrogenase / alcohol dehydrogenase: adhE_1 (NCTC13098_03034).
  2-Hydroxy-5-methyl-cis,cis-muconate <=> 2-Oxo-5-methyl-cis-muconate (R05389, EC 5.3.2.6). Catalysed by 4-oxalocrotonate tautomerase: pptA.
  2-Hydroxy-5-methyl-cis,cis-muconic semialdehyde <=> 2-Hydroxy-cis-hex-2,4-dienoate. 2-Hydroxy-5-methyl-cis,cis-muconic semialdehyde + H2O <=> Formate + 2-Hydroxy-cis-hex-2,4-dienoate (R05865, EC 3.7.1.9). Catalysed by 2-hydroxymuconate-semialdehyde hydrolase: xylF_2.
  3-Oxo-OPC8-CoA <=> OPC6-CoA. OPC6-CoA + Acetyl-CoA <=> CoA + 3-Oxo-OPC8-CoA (R07891, EC 2.3.1.16). Catalysed by acetyl-CoA acyltransferase: fadI_2, fadA.
  3-Oxo-OPC6-CoA <=> OPC4-CoA. OPC4-CoA + Acetyl-CoA <=> CoA + 3-Oxo-OPC6-CoA (R07895, EC 2.3.1.16). Catalysed by acetyl-CoA acyltransferase: fadI_2, fadA.
  3-Oxo-OPC4-CoA <=> (+)-7-Isojasmonic acid CoA. (+)-7-Isojasmonic acid CoA + Acetyl-CoA <=> CoA + 3-Oxo-OPC4-CoA (R07899, EC 2.3.1.16). Catalysed by acetyl-CoA acyltransferase: fadI_2, fadA.
  2-Oxoglutarate + Acetyl-CoA <=> (R)-2-Hydroxybutane-1,2,4-tricarboxylate. Acetyl-CoA + H2O + 2-Oxoglutarate <=> (R)-2-Hydroxybutane-1,2,4-tricarboxylate + CoA (R00271, EC 2.3.3.14). Catalysed by homocitrate synthase NifV: leuA_5 (NCTC13098_03592).
  2-Oxoglutarate <=> L-Glutamate. L-Glutamate + NADP+ + H2O <=> 2-Oxoglutarate + Ammonia + NADPH + H+ (R00248, EC 1.4.1.13, 1.4.1.3, 1.4.1.4). Catalysed by glutamate dehydrogenase (NAD(P)+): gdhA_2 (NCTC13098_03996); glutamate dehydrogenase (NADP+): gdhA_5 (NCTC13098_04220); glutamate synthase (NADPH) large chain: gltB_2 (NCTC13098_00653); glutamate synthase (NADPH) small chain: gltD_2 (NCTC13098_00651).
  trans-Anhydromevalonate 5-phosphate <=> Isopentenyl phosphate. trans-Anhydromevalonate 5-phosphate <=> Isopentenyl phosphate + CO2 (R12895, EC 4.1.1.126). Catalysed by flavin prenyltransferase: pad1.
  L-Lysine <=> D-Lysine (R00460, EC 5.1.1.10). Catalysed by amino-acid racemase: ygeA (NCTC13098_01264).
  Delta1-Piperideine-2-carboxylate <=> L-Pipecolate. L-Pipecolate + NADP+ <=> Delta1-Piperideine-2-carboxylate + NADPH + H+ (R02203, EC 1.5.1.21). Catalysed by delta1-piperideine-2-carboxylate reductase: ybiC_3 (NCTC13098_06399).
  L-2-Aminoadipate <=> 2-Oxoadipate. L-2-Aminoadipate + 2-Oxoglutarate <=> 2-Oxoadipate + L-Glutamate (R01939, EC 2.6.1.39). Catalysed by 2-aminoadipate transaminase: lysN_1 (NCTC13098_00938).
  2-Oxoadipate <=> (R)-2-Hydroxyglutarate. 2-Oxoadipate + Oxygen <=> (R)-2-Hydroxyglutarate + CO2 (R13011, EC 1.13.11.93). Catalysed by 2-oxoadipate dioxygenase/decarboxylase: NCTC13098_03952.
  2-Phosphoglycolate <=> Glycolate. 2-Phosphoglycolate + H2O <=> Glycolate + Orthophosphate (R01334, EC 3.1.3.18). Catalysed by phosphoglycolate phosphatase: gph (NCTC13098_00460).
  Glyoxylate + L-Glutamate <=> 2-Oxoglutarate + Glycine. Glycine + 2-Oxoglutarate <=> Glyoxylate + L-Glutamate (R00372, EC 2.6.1.-). Catalysed by 2-aminoadipate transaminase: lysN_1.
  Glyoxylate <=> Glycine. L-Alanine + Glyoxylate <=> Pyruvate + Glycine (R00369, EC 2.6.1.-). Catalysed by 2-aminoadipate transaminase: lysN_1.
  Hydroxypyruvate <=> D-Glycerate. D-Glycerate + NADP+ <=> Hydroxypyruvate + NADPH + H+ (R01392, EC 1.1.1.79, 1.1.1.81). Catalysed by glyoxylate/hydroxypyruvate/2-ketogluconate reductase: ghrB_1; glyoxylate/hydroxypyruvate reductase: ghrA_1, ghrA_2.
  Uridine <=> alpha-D-Ribose 1-phosphate. Uridine + Orthophosphate <=> Uracil + alpha-D-Ribose 1-phosphate (R01876, EC 2.4.2.2, 2.4.2.3). Catalysed by uridine phosphorylase: udp (NCTC13098_06988); purine/pyrimidine-nucleoside phosphorylase: NCTC13098_05862.
  D-Ribulose 1-phosphate <=> Glycerone phosphate. D-Ribulose 1-phosphate <=> Glycerone phosphate + Glycolaldehyde (R12696, EC 4.1.2.17). Catalysed by L-fuculose-phosphate aldolase: fucA_1 (NCTC13098_01329), fucA_2 (NCTC13098_01330).
  Xylitol <=> D-Xylulose. Xylitol + NAD+ <=> D-Xylulose + NADH + H+ (R01896, EC 1.1.1.14). Catalysed by L-iditol 2-dehydrogenase: gutB (NCTC13098_00632).
  D-Xylulose <=> D-Xylulose 5-phosphate. ATP + D-Xylulose <=> ADP + D-Xylulose 5-phosphate (R01639, EC 2.7.1.17). Catalysed by xylulokinase: xylB_1 (NCTC13098_00208).
  trans-Cinnamate <=> cis-3-(3-Carboxyethenyl)-3,5-cyclohexadiene-1,2-diol. trans-Cinnamate + Oxygen + NADH + H+ <=> cis-3-(3-Carboxyethenyl)-3,5-cyclohexadiene-1,2-diol + NAD+ (R06783, EC 1.14.12.19). Catalysed by 3-phenylpropionate/trans-cinnamate dioxygenase ferredoxin reductase component: andAa (NCTC13098_01028).
  trans-2,3-Dihydroxycinnamate <=> 2-Hydroxy-6-ketononatrienedioate. trans-2,3-Dihydroxycinnamate + Oxygen <=> 2-Hydroxy-6-ketononatrienedioate (R06788, EC 1.13.11.16). Catalysed by 2,3-dihydroxyphenylpropionate 1,2-dioxygenase: mhpB_2 (NCTC13098_00845).
  p-Tolualdehyde <=> Toluate. p-Tolualdehyde + NADP+ + H2O <=> Toluate + NADPH + H+ (R05289, EC 1.2.1.28). Catalysed by benzaldehyde dehydrogenase (NAD): xylC (NCTC13098_03887).
  2-Methylbenzaldehyde <=> o-Toluate. 2-Methylbenzaldehyde + NADP+ + H2O <=> o-Toluate + NADPH + H+ (R05663, EC 1.2.1.28). Catalysed by benzaldehyde dehydrogenase (NAD): xylC.
  3-Methylbenzaldehyde <=> m-Methylbenzoate. 3-Methylbenzaldehyde + NADP+ + H2O <=> m-Methylbenzoate + NADPH + H+ (R05664, EC 1.2.1.28). Catalysed by benzaldehyde dehydrogenase (NAD): xylC.
  Coproporphyrin III <=> Fe-coproporphyrin III. Fe-coproporphyrin III + 2 H+ <=> Coproporphyrin III + Fe2+ (R11329, EC 4.99.1.9). Catalysed by protoporphyrin/coproporphyrin ferrochelatase: hemH_1.
  L-Leucine <=> 4-Methyl-2-oxopentanoate. L-Leucine + 2-Oxoglutarate <=> 4-Methyl-2-oxopentanoate + L-Glutamate (R01090, EC 2.6.1.42). Catalysed by branched-chain amino acid aminotransferase: ilvE.
  D-Fructose 6-phosphate <=> D-Mannose 6-phosphate. D-Mannose 6-phosphate <=> D-Fructose 6-phosphate (R00772, EC 5.3.1.8). Catalysed by mannose-6-phosphate isomerase: manA (NCTC13098_03360).
  Oxaloacetate <=> L-Aspartate. L-Aspartate + 2-Oxoglutarate <=> Oxaloacetate + L-Glutamate (R00355, EC 2.6.1.1). Catalysed by aspartate aminotransferase: NCTC13098_04882; aspartate aminotransferase: aspC_2.
  Pyruvate <=> L-Alanine. L-Alanine + 2-Oxoglutarate <=> Pyruvate + L-Glutamate (R00258, EC 2.6.1.2). Catalysed by alanine-synthesizing transaminase: NCTC13098_01981.
  N-Acetyl-L-citrulline <=> L-Citrulline. N-Acetyl-L-citrulline + H2O <=> Acetate + L-Citrulline (R09107, EC 3.5.1.16). Catalysed by acetylornithine deacetylase: argE_1, argE_3.
  Anthraniloyl-CoA <=> 2-Methylquinolin-4-ol. Anthraniloyl-CoA + 2 Malonyl-CoA <=> 2-Methylquinolin-4-ol + 3 CO2 + 3 CoA (R12049, EC 2.3.1.-). Catalysed by acyl carrier protein: acpP_1 (NCTC13098_00353), NCTC13098_00354, acpP_2 (NCTC13098_04453).
  Indoleglycerol phosphate <=> Indole. Indoleglycerol phosphate <=> Indole + D-Glyceraldehyde 3-phosphate (R02340, EC 4.2.1.20). Catalysed by tryptophan synthase alpha chain: trpA; tryptophan synthase beta chain: trpB.
  Nitrogen <=> Ammonia. 16 ATP + Nitrogen + 8 Reduced ferredoxin + 8 H+ + 16 H2O <=> 16 Orthophosphate + 16 ADP + 8 Oxidized ferredoxin + 2 Ammonia + Hydrogen (R05185, EC 1.18.6.1). Catalysed by nitrogenase delta subunit: anfG (NCTC13098_03690); nitrogenase molybdenum-iron protein alpha chain: nifD_2 (NCTC13098_03602), anfD (NCTC13098_03691); nitrogenase iron protein NifH: nifH (NCTC13098_03603), nifH1 (NCTC13098_03692); nitrogenase molybdenum-iron protein beta chain: nifK_2 (NCTC13098_03601), anfK_2 (NCTC13098_03689).
  Acetate <=> Acetyl-CoA. ATP + Acetate + CoA <=> AMP + Diphosphate + Acetyl-CoA (R00235, EC 6.2.1.1). Catalysed by acetyl-CoA synthetase: acs_1 (NCTC13098_06798), acs_2 (NCTC13098_06799).
  L-Gulonate <=> L-Gulono-1,4-lactone. L-Gulono-1,4-lactone + H2O <=> L-Gulonate (R02933, EC 3.1.1.17). Catalysed by gluconolactonase: gnl (NCTC13098_00193).
  CO2 <=> Formate. CO2 + Hydrogen <=> Formate (R12754, EC 1.17.98.5). Catalysed by formate dehydrogenase (hydrogenase) / hydrogen-dependent carbon dioxide reductase: fdhF_2 (NCTC13098_03133), fdhF_8 (NCTC13098_06795).
  5,10-Methylenetetrahydrofolate <=> 5-Methyltetrahydrofolate. 5-Methyltetrahydrofolate + NAD+ <=> 5,10-Methylenetetrahydrofolate + NADH + H+ (R07168, EC 1.5.1.54). Catalysed by methylenetetrahydrofolate reductase (NADH): metF (NCTC13098_07094).
  Thiamin monophosphate <=> Thiamine. Thiamin monophosphate + H2O <=> Thiamine + Orthophosphate (R02135, EC 3.1.3.1, 3.1.3.100). Catalysed by alkaline phosphatase: phoA; ribosome biogenesis GTPase / thiamine phosphate phosphatase: rsgA (NCTC13098_06724).
  2-trans,6-trans-Farnesal <=> Farnesoic acid. 2-trans,6-trans-Farnesal + NAD+ + H2O <=> Farnesoic acid + NADH + H+ (R08146, EC 1.2.1.3). Catalysed by aldehyde dehydrogenase (NAD+): NCTC13098_01960.
  L-Threonine <=> 2-Oxobutanoate. L-Threonine <=> 2-Oxobutanoate + Ammonia (R00996, EC 4.3.1.19). Catalysed by threonine dehydratase: ilvA (NCTC13098_07057).
  (Gal)1 (GlcNAc)2 (S)1 <=> (Gal)1 (GlcNAc)1 (S)1. G13074 + H2O <=> G01391 + N-Acetyl-D-glucosamine (R07809, EC 3.2.1.52). Catalysed by hexosaminidase: exo_I_1 (NCTC13098_06631).
  (Gal)1 (GlcNAc)2 (S)2 <=> (Gal)1 (GlcNAc)1 (S)1. G13073 + H2O <=> G01391 + N-Acetyl-D-glucosamine 6-sulfate (R07810, EC 3.2.1.52). Catalysed by hexosaminidase: exo_I_1.
  7,8-Dihydroneopterin 3'-triphosphate <=> 6-Pyruvoyltetrahydropterin. 7,8-Dihydroneopterin 3'-triphosphate <=> 6-Pyruvoyltetrahydropterin + Triphosphate (R04286, EC 4.2.3.12). Catalysed by 6-pyruvoyltetrahydropterin/6-carboxytetrahydropterin synthase: queD.
  N-Acetyl-D-mannosamine <=> N-Acetyl-D-mannosamine 6-phosphate. ATP + N-Acetyl-D-mannosamine <=> ADP + N-Acetyl-D-mannosamine 6-phosphate (R02705, EC 2.7.1.60). Catalysed by N-acylmannosamine kinase: nanK (NCTC13098_00648).
  Ammonia <=> L-Glutamine. ATP + L-Glutamate + Ammonia <=> ADP + Orthophosphate + L-Glutamine (R00253, EC 6.3.1.2). Catalysed by glutamine synthetase: glnA (NCTC13098_07156).
  (2R)-3-Sulfolactate <=> 3-Sulfopyruvate. (2R)-3-Sulfolactate + NAD+ <=> 3-Sulfopyruvate + NADH + H+ (R07136, EC 1.1.1.37). Catalysed by malate dehydrogenase: mdh.
  L-Aspartate 4-semialdehyde <=> L-2,4-Diaminobutanoate. L-Glutamate + L-Aspartate 4-semialdehyde <=> 2-Oxoglutarate + L-2,4-Diaminobutanoate (R06977, EC 2.6.1.76). Catalysed by diaminobutyrate-2-oxoglutarate transaminase: dat (NCTC13098_03726).
  4-Maleylacetoacetate <=> 4-Fumarylacetoacetate (R03181, EC 5.2.1.2). Catalysed by maleylacetoacetate isomerase: sspA_2 (NCTC13098_02136).
  3-Oxopropanoate <=> Acetyl-CoA. 3-Oxopropanoate + CoA + NAD+ <=> Acetyl-CoA + CO2 + NADH + H+ (R00705, EC 1.2.1.18, 1.2.1.27). Catalysed by malonate-semialdehyde dehydrogenase (acetylating) / methylmalonate-semialdehyde dehydrogenase: iolA (NCTC13098_06587).
  3-Oxopropanoate <=> Acetyl-CoA. 3-Oxopropanoate + CoA + NADP+ <=> Acetyl-CoA + CO2 + NADPH + H+ (R00706, EC 1.2.1.18). Catalysed by malonate-semialdehyde dehydrogenase (acetylating) / methylmalonate-semialdehyde dehydrogenase: iolA.
  Reduced FMN <=> FMN. Reduced FMN + NAD+ <=> FMN + NADH + H+ (R05705, EC 1.5.1.36, 1.5.1.41). Catalysed by flavin reductase (NADH): hpaC (NCTC13098_06431); NAD(P)H-flavin reductase: fre (NCTC13098_06975).
  1-Dephospho-KDO2-lipid A <=> 1-PEtN-KDO2-lipid A. Phosphatidylethanolamine + 1-Dephospho-KDO2-lipid A <=> Diacylglycerol + 1-PEtN-KDO2-lipid A (R12202, EC 2.7.8.43). Catalysed by lipid A ethanolaminephosphotransferase: eptA (NCTC13098_05222).
  L-Serine <=> Pyruvate. L-Serine <=> Pyruvate + Ammonia (R00220, EC 4.3.1.17, 4.3.1.19). Catalysed by L-serine dehydratase: sdaA_1 (NCTC13098_02785); threonine dehydratase: ilvA.
  3-Aminopropanal <=> beta-Alanine. 3-Aminopropanal + NAD+ + H2O <=> beta-Alanine + NADH + H+ (R00904, EC 1.2.1.3). Catalysed by aldehyde dehydrogenase (NAD+): NCTC13098_01960.
  8-Amino-7-(carboxyamino)nonanoate <=> Dethiobiotin. 8-Amino-7-(carboxyamino)nonanoate + ATP <=> Dethiobiotin + ADP + Orthophosphate (R12934, EC 6.3.3.3). Catalysed by dethiobiotin synthetase: bioD1_1, bioD1_2.
  Decaprenol phosphate + UDP-N-acetyl-D-glucosamine <=> GlcNAc-pyrophosphoryldecaprenol. UDP-N-acetyl-D-glucosamine + Decaprenol phosphate <=> UMP + GlcNAc-pyrophosphoryldecaprenol (R12075, EC 2.7.8.35). Catalysed by UDP-GlcNAc:undecaprenyl-phosphate/decaprenyl-phosphate GlcNAc-1-phosphate transferase: wecA (NCTC13098_07041).
  1D-myo-Inositol 3-phosphate <=> myo-Inositol. 1D-myo-Inositol 3-phosphate + H2O <=> myo-Inositol + Orthophosphate (R01187, EC 3.1.3.25). Catalysed by myo-inositol-1(or 4)-monophosphatase: suhB_1 (NCTC13098_01736), suhB_2 (NCTC13098_04917), suhB_3 (NCTC13098_06823).
  Glycerone <=> Glycerone phosphate. ATP + Glycerone <=> ADP + Glycerone phosphate (R01011, EC 2.7.1.29). Catalysed by glycerone kinase: dhaK_1 (NCTC13098_00821).
  N4-Acetylaminobutanal <=> 4-Acetamidobutanoate. N4-Acetylaminobutanal + NAD+ + H2O <=> 4-Acetamidobutanoate + NADH + H+ (R05050, EC 1.2.1.3). Catalysed by aldehyde dehydrogenase (NAD+): NCTC13098_01960.
  (S)-Malate <=> Pyruvate + CO2. (S)-Malate + NADP+ <=> Pyruvate + CO2 + NADPH + H+ (R00216, EC 1.1.1.40). Catalysed by malate dehydrogenase (oxaloacetate-decarboxylating)(NADP+): maeB (NCTC13098_01831).
  Sulfate <=> Adenylyl sulfate. ATP + Sulfate <=> Diphosphate + Adenylyl sulfate (R00529, EC 2.7.7.4). Catalysed by sulfate adenylyltransferase subunit 2: cysD (NCTC13098_01429).
  Adenylyl sulfate <=> 3'-Phosphoadenylyl sulfate. ATP + Adenylyl sulfate <=> ADP + 3'-Phosphoadenylyl sulfate (R00509, EC 2.7.1.25). Catalysed by adenylylsulfate kinase: cysC (NCTC13098_01433).
  1-Acyl-sn-glycerol 3-phosphate <=> Phosphatidate. Phosphatidate + CoA <=> 1-Acyl-sn-glycerol 3-phosphate + Acyl-CoA (R02241, EC 2.3.1.51). Catalysed by 1-acyl-sn-glycerol-3-phosphate acyltransferase: plsC (NCTC13098_00913).
  dTDP-4-dehydro-beta-L-rhamnose <=> dTDP-L-rhamnose. dTDP-L-rhamnose + NADP+ <=> dTDP-4-dehydro-beta-L-rhamnose + NADPH + H+ (R02777, EC 1.1.1.133). Catalysed by dTDP-4-dehydrorhamnose reductase: rfbD_1 (NCTC13098_02332).
  (S)-1-Pyrroline-5-carboxylate <=> L-Proline. L-Proline + NAD+ <=> (S)-1-Pyrroline-5-carboxylate + NADH + H+ (R01248, EC 1.5.1.2). Catalysed by pyrroline-5-carboxylate reductase: proC_1, proC_2.
  3-(Methylthio)propanoate <=> 3-(Methylthio)propanoyl-CoA. ATP + 3-(Methylthio)propanoate + CoA <=> AMP + Diphosphate + 3-(Methylthio)propanoyl-CoA (R10820, EC 6.2.1.44). Catalysed by 3-(methylthio)propionyl---CoA ligase: fadK (NCTC13098_04415).
  1,6-Anhydro-N-acetyl-beta-muramate <=> N-Acetylmuramic acid 6-phosphate. ATP + 1,6-Anhydro-N-acetyl-beta-muramate + H2O <=> ADP + N-Acetylmuramic acid 6-phosphate (R12755, EC 2.7.1.170). Catalysed by anhydro-N-acetylmuramic acid kinase: anmK (NCTC13098_03320).
  Prephenate <=> L-Arogenate. Oxaloacetate + L-Arogenate <=> L-Aspartate + Prephenate (R01731, EC 2.6.1.57). Catalysed by aromatic-amino-acid transaminase: tyrB.
  alpha-D-Glucose 6-phosphate <=> D-Glucose 1-phosphate. D-Glucose 1-phosphate <=> alpha-D-Glucose 6-phosphate (R00959, EC 5.4.2.2). Catalysed by phosphoglucomutase: pgm.
  Benzaldehyde <=> Benzoate. Benzaldehyde + NAD+ + H2O <=> Benzoate + NADH + H+ (R01419, EC 1.2.1.28). Catalysed by benzaldehyde dehydrogenase (NAD): xylC.
  L-Ornithine <=> D-Ornithine (R00672, EC 5.1.1.10). Catalysed by amino-acid racemase: ygeA.
  L-Arogenate <=> L-Phenylalanine. L-Arogenate <=> L-Phenylalanine + H2O + CO2 (R00691, EC 4.2.1.51, 4.2.1.91). Catalysed by cyclohexadienyl dehydratase: pheC; chorismate mutase / prephenate dehydratase: pheA.
  N-Acetyl-D-glucosamine <=> N-Acetyl-D-glucosamine 6-phosphate. ATP + N-Acetyl-D-glucosamine <=> ADP + N-Acetyl-D-glucosamine 6-phosphate (R01201, EC 2.7.1.59). Catalysed by N-acetylglucosamine kinase: nagK (NCTC13098_04418).
  Nitrate <=> Nitrite. Nitrate + Hydroquinone <=> Nitrite + Quinone + H2O (R09497, EC 1.7.5.1). Catalysed by nitrate reductase / nitrite oxidoreductase, alpha subunit: narG; nitrate reductase / nitrite oxidoreductase, beta subunit: narH; nitrate reductase gamma subunit: narI.
  UDP-glucuronate <=> UDP-D-galacturonate (R01385, EC 5.1.3.6). Catalysed by UDP-glucuronate 4-epimerase: rffG_2 (NCTC13098_02343).
  UDP-alpha-D-galactose <=> UDP-alpha-D-galactofuranose (R00505, EC 5.4.99.9). Catalysed by UDP-galactopyranose mutase: rfbD_2 (NCTC13098_02347).
  Ubiquinone + NADH + H+ => Ubiquinol + NAD+. Ubiquinone + NADH + H+ + 4 H+ <=> Ubiquinol + NAD+ + 4 H+ (R11945, EC 7.1.1.2). Catalysed by NADH-quinone oxidoreductase subunit A: ndhC (NCTC13098_01983); NADH-quinone oxidoreductase subunit B: nuoB (NCTC13098_01984); NADH-quinone oxidoreductase subunit E: nuoE (NCTC13098_01990); NADH-quinone oxidoreductase subunit F: nuoF_2 (NCTC13098_01992); NADH-quinone oxidoreductase subunit H: nuoH_2 (NCTC13098_02000); NADH-quinone oxidoreductase subunit I: nuoI (NCTC13098_02001); NADH-quinone oxidoreductase subunit J: nuoJ (NCTC13098_02002); NADH-quinone oxidoreductase subunit K: nuoK (NCTC13098_02003); NADH-quinone oxidoreductase subunit L: nuoL (NCTC13098_02004); NADH-quinone oxidoreductase subunit M: nuoM (NCTC13098_02005); NADH-quinone oxidoreductase subunit N: nuoN (NCTC13098_02006).
  D-Ribose 5-phosphate <=> 5-Phospho-alpha-D-ribose 1-diphosphate. ATP + D-Ribose 5-phosphate <=> AMP + 5-Phospho-alpha-D-ribose 1-diphosphate (R01049, EC 2.7.6.1). Catalysed by ribose-phosphate pyrophosphokinase: prs (NCTC13098_02981).
  2-Oxoadipate <=> Glutaryl-CoA. 2-Oxoadipate + CoA + NAD+ <=> Glutaryl-CoA + CO2 + NADH + H+ (R01933, EC 1.2.1.-). Catalysed by dihydrolipoyl dehydrogenase: lpdA; 2-oxoglutarate dehydrogenase E2 component (dihydrolipoamide succinyltransferase): sucB.
  3-Dehydroshikimate <=> 3,4-Dihydroxybenzoate. 3-Dehydroshikimate <=> 3,4-Dihydroxybenzoate + H2O (R01627, EC 4.2.1.118). Catalysed by 3-dehydroshikimate dehydratase: hpd (NCTC13098_03101).
  6-Deoxy-6-sulfo-D-fructose 1-phosphate <=> (2S)-3-Sulfolactaldehyde. 6-Deoxy-6-sulfo-D-fructose 1-phosphate <=> Glycerone phosphate + (2S)-3-Sulfolactaldehyde (R10760, EC 4.1.2.57). Catalysed by sulfofructosephosphate aldolase: yihT (NCTC13098_02411).
  Malonyl-[acyl-carrier protein] + Hexadecanoyl-[acp] <=> 3-Oxostearoyl-[acp]. Hexadecanoyl-[acp] + Malonyl-[acyl-carrier protein] <=> 3-Oxostearoyl-[acp] + Acyl-carrier protein + CO2 (R07762, EC 2.3.1.179, 2.3.1.41). Catalysed by 3-oxoacyl-[acyl-carrier-protein] synthase I: fabF_2, fabB_1; 3-oxoacyl-[acyl-carrier-protein] synthase II: fabF_1, fabF_3.
  3-Oxostearoyl-[acp] <=> (3R)-3-Hydroxyoctadecanoyl-[acyl-carrier protein]. 3-Oxostearoyl-[acp] + NADPH + H+ <=> (3R)-3-Hydroxyoctadecanoyl-[acyl-carrier protein] + NADP+ (R07763, EC 1.1.1.100). Catalysed by 3-oxoacyl-[acyl-carrier protein] reductase: fabG_2, fabG_7, fabG_11, fabG_14, fabG_16.
  (3R)-3-Hydroxyoctadecanoyl-[acyl-carrier protein] <=> (2E)-Octadecenoyl-[acp]. (3R)-3-Hydroxyoctadecanoyl-[acyl-carrier protein] <=> (2E)-Octadecenoyl-[acp] + H2O (R07764, EC 2.3.1.-, 4.2.1.-). Catalysed by 3-hydroxyacyl-[acyl-carrier-protein] dehydratase: fabZ.
  (2E)-Octadecenoyl-[acp] <=> Octadecanoyl-[acyl-carrier protein]. (2E)-Octadecenoyl-[acp] + NADH + H+ <=> Octadecanoyl-[acyl-carrier protein] + NAD+ (R07765, EC 1.3.1.9). Catalysed by enoyl-[acyl-carrier protein] reductase I: fabI.
  Octanoic acid <=> [Lipoyl-carrier protein E2]-N6-octanoyl-L-lysine. ATP + Octanoic acid + Lipoyl-carrier protein E2 <=> [Lipoyl-carrier protein E2]-N6-octanoyl-L-lysine + AMP + Diphosphate (R12429, EC 6.3.1.20). Catalysed by lipoate---protein ligase: lplA_2 (NCTC13098_06352).
  Retinol <=> Retinal. Retinol + NAD+ <=> Retinal + NADH + H+ (R02124, EC 1.1.1.1). Catalysed by alcohol dehydrogenase: adhB (NCTC13098_07129); S-(hydroxymethyl)glutathione dehydrogenase / alcohol dehydrogenase: frmA_2 (NCTC13098_03958); alcohol dehydrogenase, propanol-preferring: adhP_2 (NCTC13098_03798).
  CoA <=> Acyl-carrier protein. CoA + Apo-[acyl-carrier protein] <=> Adenosine 3',5'-bisphosphate + Acyl-carrier protein (R01625, EC 2.7.8.7, 2.7.8.-). Catalysed by holo-[acyl-carrier protein] synthase: acpS (NCTC13098_01710); enterobactin synthetase component D / holo-[acyl-carrier protein] synthase: NCTC13098_05447; 4'-phosphopantetheinyl transferase: psf-1 (NCTC13098_00338).
  Acyl-carrier protein <=> Pantetheine 4'-phosphate. Acyl-carrier protein + H2O <=> Pantetheine 4'-phosphate + Apo-[acyl-carrier protein] (R01623, EC 3.1.4.14). Catalysed by acyl carrier protein phosphodiesterase: NCTC13098_05837.
  Pantetheine 4'-phosphate <=> Dephospho-CoA. Dephospho-CoA + H2O <=> Pantetheine 4'-phosphate + AMP (R03036, EC 3.6.1.9). Catalysed by nucleoside triphosphate diphosphatase: mazG (NCTC13098_01391).
  Acetoacetyl-CoA <=> (S)-3-Hydroxybutanoyl-CoA. (S)-3-Hydroxybutanoyl-CoA + NADP+ <=> Acetoacetyl-CoA + NADPH + H+ (R01976, EC 1.1.1.157). Catalysed by 3-hydroxybutyryl-CoA dehydrogenase: paaH.
  (S)-3-Hydroxybutanoyl-CoA <=> (R)-3-Hydroxybutanoyl-CoA (R03276, EC 5.1.2.3). Catalysed by 3-hydroxyacyl-CoA dehydrogenase / enoyl-CoA hydratase / 3-hydroxybutyryl-CoA epimerase: fadJ; 3-hydroxyacyl-CoA dehydrogenase / enoyl-CoA hydratase / 3-hydroxybutyryl-CoA epimerase / enoyl-CoA isomerase: fadB.
  3-Oxopropanoate <=> beta-Alanine. beta-Alanine + 2-Oxoglutarate <=> 3-Oxopropanoate + L-Glutamate (R00908, EC 2.6.1.19, 2.6.1.55). Catalysed by 4-aminobutyrate aminotransferase: puuE_1, puuE_2; taurine---2-oxoglutarate transaminase: tpa_2 (NCTC13098_05467).
  Propanoyl-CoA <=> Propanoyl phosphate. Propanoyl-CoA + Orthophosphate <=> Propanoyl phosphate + CoA (R00921, EC 2.3.1.8). Catalysed by phosphate acetyltransferase: pta; putative phosphotransacetylase: pduL_2.
  Propanoyl-CoA <=> 2-Methylacetoacetyl-CoA. Propanoyl-CoA + Acetyl-CoA <=> CoA + 2-Methylacetoacetyl-CoA (R00927, EC 2.3.1.16). Catalysed by acetyl-CoA acyltransferase: fadI_2, fadA.
  2,5-Dichloro-4-oxohex-2-enedioate <=> 2,5-Dichloro-carboxymethylenebut-2-en-4-olide. 2,5-Dichloro-carboxymethylenebut-2-en-4-olide + H2O <=> 2,5-Dichloro-4-oxohex-2-enedioate (R06835, EC 3.1.1.45). Catalysed by carboxymethylenebutenolidase: clcD_1 (NCTC13098_00933), clcD_2 (NCTC13098_06989).
  Fumarate <=> L-Aspartate. L-Aspartate <=> Fumarate + Ammonia (R00490, EC 4.3.1.1). Catalysed by aspartate ammonia-lyase: aspA (NCTC13098_06744).
  L-Glutamate <=> L-Glutamine. L-Glutamine + H2O <=> L-Glutamate + Ammonia (R00256, EC 3.5.1.2, 6.3.5.5). Catalysed by glutaminase: glsA (NCTC13098_03547); carbamoyl-phosphate synthase large subunit: carB; carbamoyl-phosphate synthase small subunit: carA.
  2-Oxoglutaramate <=> 2-Oxoglutarate. 2-Oxoglutaramate + H2O <=> 2-Oxoglutarate + Ammonia (R00269, EC 3.5.1.3). Catalysed by omega-amidase: ramA (NCTC13098_06014).
  L-Glutamate <=> D-Glutamate (R00260, EC 5.1.1.3). Catalysed by glutamate racemase: murI (NCTC13098_07073).
  2-Oxoglutarate <=> L-Glutamate. 2 L-Glutamate + NADP+ <=> L-Glutamine + 2-Oxoglutarate + NADPH + H+ (R00114, EC 1.4.1.13). Catalysed by glutamate synthase (NADPH) large chain: gltB_2; glutamate synthase (NADPH) small chain: gltD_2.
